Genome-scale model of Yarrowia lipolytica W29 (yhong075-sketch/iyali26_gem): Fatty acid metabolism
Organism: Yarrowia lipolytica
32 reactions and 13 genes.

reaction | equation | compartment | EC | gene rule | PMID
carnitine O-acetyltransferase | Acetyl-CoA + L-Carnitine ⇌ CoA + O Acetylcarnitine | cytoplasm | 2.3.1.7 | COBRAProtein225 [YALI1F28064g] | -
carnitine O-acetyltransferase | CoA + O Acetylcarnitine ⇌ Acetyl-CoA + L-Carnitine | mitochondria | 2.3.1.7 | COBRAProtein226 [YALI1B13948g] | -
fatty acid oxidation (C18:2) | 8 NAD+ + 8 CoA + 6 Oxypurinol + 8 H2O + Octadecanoyl-CoA → 8 Ps hs 18 1 18 1 + 8 NADH + 9 Acetyl-CoA + 6 Hydrogen peroxide | peroxisome | - | COBRAProtein304 [YALI1C32886g] or COBRAProtein99 [YALI1D32754g] or COBRAProtein305 [YALI1E07899g] or COBRAProtein306 [YALI1E32603g] or COBRAProtein307 [YALI1E38912g] or (COBRAProtein308 [YALI1F14495g] and COBRAProtein82 [YALI1E22238g] and COBRAProtein45 [YALI1E18441g] and COBRAProtein309 [YALI1F29301g]) | -
3-hydroxyacyl-CoA dehydrogenase (3-oxotetradecanoyl-CoA) | (R)-3-hydroxytetradecanoyl-CoA + NAD+ ⇌ 3-Oxotetradecanoyl-CoA + Ps hs 18 1 18 1 + NADH | peroxisome | - | COBRAProtein45 [YALI1E18441g] | -
acetyl-CoA C-acyltransferase (lauroyl-CoA) | 3-Oxotetradecanoyl-CoA + CoA → Acetyl-CoA + Lactoyl-CoA | peroxisome | 2.3.1.16 | COBRAProtein82 [YALI1E22238g] | -
carnitine O-acetyltransferase | Acetyl-CoA + L-Carnitine ⇌ CoA + O Acetylcarnitine | peroxisome | 2.3.1.7 | COBRAProtein226 [YALI1B13948g] | -
peroxisomal acyl-CoA thioesterase | Lactoyl-CoA + H2O → Ps hs 18 1 18 1 + CoA + Urate | peroxisome | 3.1.2.2 | COBRAProtein552 [YALI1F19697g] | -
3-hydroxyacyl-CoA dehydrogenase (3-oxodecanoyl-CoA) | NAD+ + (R)-Hydroxydecanoyl-CoA ⇌ Ps hs 18 1 18 1 + NADH + 3-Oxodecanoyl-CoA | peroxisome | - | COBRAProtein45 [YALI1E18441g] | -
3-hydroxyacyl-CoA dehydrogenase (3-oxododecanoyl-CoA) | NAD+ + (R)-3-Hydroxybutyryl-CoA ⇌ Ps hs 18 1 18 1 + NADH + 3-oxolaur-6-cis-enoyl-CoA | peroxisome | - | COBRAProtein45 [YALI1E18441g] | -
3-hydroxyacyl-CoA dehydrogenase (3-oxohexadecanoyl-CoA) | NAD+ + (S)-3-hydroxypalmitoleoyl-CoA ⇌ Ps hs 18 1 18 1 + NADH + 3-oxopalmitoleoyl-CoA | peroxisome | - | COBRAProtein45 [YALI1E18441g] | -
3-hydroxyacyl-CoA dehydrogenase (3-oxooctadecanoyl-CoA) | NAD+ + (R)-3-hydroxyoctadecanoyl-CoA ⇌ Ps hs 18 1 18 1 + NADH + 3-Oxooctadecanoyl-CoA | peroxisome | - | COBRAProtein45 [YALI1E18441g] | -
acetyl-CoA C-acyltransferase (myristoyl-CoA) | CoA + 3-oxopalmitoleoyl-CoA → Acetyl-CoA + Myristoyl-CoA | peroxisome | 2.3.1.16 | COBRAProtein82 [YALI1E22238g] | -
peroxisomal acyl-CoA thioesterase | Myristoyl-CoA + H2O → Ps hs 18 1 18 1 + CoA + Myristoyl-CoA | peroxisome | 3.1.2.2 | COBRAProtein552 [YALI1F19697g] | -
acetyl-CoA C-acyltransferase (decanoyl-CoA) | CoA + 3-oxolaur-6-cis-enoyl-CoA → Acetyl-CoA + Decanoyl-CoA | peroxisome | 2.3.1.16 | COBRAProtein82 [YALI1E22238g] | -
peroxisomal acyl-CoA thioesterase | Decanoyl-CoA + H2O → Ps hs 18 1 18 1 + CoA + Methyl decanoate | peroxisome | 3.1.2.2 | COBRAProtein552 [YALI1F19697g] | -
acetyl-CoA C-acyltransferase (octanoyl-CoA) | CoA + 3-Oxodecanoyl-CoA → Acetyl-CoA + Octanoyl-CoA | peroxisome | 2.3.1.16 | COBRAProtein82 [YALI1E22238g] | -
peroxisomal acyl-CoA thioesterase | Octanoyl-CoA + H2O → Ps hs 18 1 18 1 + CoA + Ethyl octanoate | peroxisome | 3.1.2.2 | COBRAProtein552 [YALI1F19697g] | -
peroxisomal acyl-CoA thioesterase | Palmitoyl-CoA + H2O → Ps hs 18 1 18 1 + CoA + Retinyl Palmitate | peroxisome | 3.1.2.2 | COBRAProtein552 [YALI1F19697g] | -
peroxisomal acyl-CoA thioesterase | Stearoyl-CoA + H2O → Ps hs 18 1 18 1 + CoA + Stearoyllipoteichoic acid n=24 linked N-acetyl-D-glucosamine | peroxisome | 3.1.2.2 | COBRAProtein552 [YALI1F19697g] | -
peroxisomal acyl-CoA thioesterase (16:1) | H2O + Palmitoyl-CoA → Ps hs 18 1 18 1 + CoA + Palmitoyl-CoA | peroxisome | 3.1.2.2 | COBRAProtein552 [YALI1F19697g] | -
peroxisomal acyl-CoA thioesterase (18:1) | H2O + Caffeoyl-CoA → Ps hs 18 1 18 1 + CoA + Maleate | peroxisome | 3.1.2.2 | COBRAProtein552 [YALI1F19697g] | -
2-enoyl-CoA hydratase (3-hydroxydecanoyl-CoA) | Trans-Dec-2-enoyl-CoA + H2O → (R)-Hydroxydecanoyl-CoA | peroxisome | 4.2.1.17 | COBRAProtein45 [YALI1E18441g] | -
2-enoyl-CoA hydratase (3-hydroxydodecanoyl-CoA) | Trans-Dodec-2-enoyl-CoA + H2O → (R)-3-Hydroxybutyryl-CoA | peroxisome | 4.2.1.17 | COBRAProtein45 [YALI1E18441g] | -
2-enoyl-CoA hydratase (3-hydroxytetradecanoyl-CoA) | Trans tetradec-2-enoyl-coa + H2O → (R)-3-hydroxytetradecanoyl-CoA | peroxisome | 4.2.1.17 | COBRAProtein45 [YALI1E18441g] | -
2-enoyl-CoA hydratase (3-hydroxyhexadecanoyl-CoA) | (E)-hexadec-2-enoyl-CoA + H2O → (S)-3-hydroxypalmitoleoyl-CoA | peroxisome | 4.2.1.17 | COBRAProtein45 [YALI1E18441g] | -
2-enoyl-CoA hydratase (3-hydroxyoctadecanoyl-CoA) | Trans-Octadec-2-enoyl-CoA + H2O → (R)-3-hydroxyoctadecanoyl-CoA | peroxisome | 4.2.1.17 | COBRAProtein45 [YALI1E18441g] | -
2-enoyl-CoA hydratase (3-hydroxyhexacosanoyl-CoA) | Trans hex-2-enoyl-coa + H2O → (R)-Hydroxyhexanoyl-CoA | peroxisome | 4.2.1.17 | COBRAProtein45 [YALI1E18441g] | -
peroxisomal acyl-CoA thioesterase (18:2) | H2O + Alpha-Linolenoyl-CoA → Ps hs 18 1 18 1 + CoA + G-linolenoilACP | peroxisome | 3.1.2.2 | COBRAProtein552 [YALI1F19697g] | -
peroxisomal acyl-CoA thioesterase (4:0) | H2O + Butanoyl-CoA → Ps hs 18 1 18 1 + CoA + butyrate | peroxisome | 3.1.2.2 | COBRAProtein552 [YALI1F19697g] | -
fatty-acid--CoA ligase (butyrate) | CoA + ATP + butyrate → AMP + Diphosphate + Butanoyl-CoA | peroxisome | 6.2.1.3 | COBRAProtein310 [YALI1E19172g] | -
peroxisomal acyl-CoA thioesterase (6:0) | H2O + Hexsanoyl-CoA → Ps hs 18 1 18 1 + CoA + Hexanoate (n-C6:0) | peroxisome | 3.1.2.2 | COBRAProtein552 [YALI1F19697g] | -
acyl-CoA synthetase (hexanoate) | CoA + ATP + Hexanoate (n-C6:0) → AMP + Diphosphate + Hexsanoyl-CoA | peroxisome | - | COBRAProtein310 [YALI1E19172g] | -